Pathway: Histidine metabolism - Acinetobacter sp. C26M
KEGG pathway accz00340
Organism: Acinetobacter sp. C26M
The steps and any description are KEGG's general ones. This genome's genes are matched to them by orthology.
Only part of this genome's gene assignments is listed here.
Class: Metabolism > Amino acid metabolism

Reactions:
* 3-(Imidazol-4-yl)-2-oxopropyl phosphate <=> L-Histidinol phosphate. L-Histidinol phosphate + 2-Oxoglutarate <=> 3-(Imidazol-4-yl)-2-oxopropyl phosphate + L-Glutamate (R03243, EC 2.6.1.9). Catalysed by histidinol-phosphate aminotransferase: hisC (NDN11_03370).
* Urocanate => 4-Imidazolone-5-propanoate. 4-Imidazolone-5-propanoate <=> Urocanate + H2O (R02914, EC 4.2.1.49). Catalysed by urocanate hydratase: hutU (NDN11_06945).
* L-Glutamate + L-Cysteine => gamma-L-Glutamyl-L-cysteine. ATP + L-Glutamate + L-Cysteine <=> ADP + Orthophosphate + gamma-L-Glutamyl-L-cysteine (R00894, EC 6.3.2.2). Catalysed by glutamate---cysteine ligase: gshA (NDN11_00545).
